NL_bin_6_pep (JianfengLiu1/Biohydrogen_GEMs_iMeta): Metabolite Repair
Organism: an organism or community that the file does not name
6 reactions and 1 gene.
The model file names no subsystems; reactions are grouped by the subsystem or pathway that their identifiers have in BiGG, VMH, KEGG or MetaCyc, so a group may be only a fragment of its pathway.

- H2O + NADH → (R)-NADHX in the cytosol. NADH hydratase, spontaneous (no gene).
- Adenosine 5'-(3-{5-[(2S)-5-carbamoyl-2-hydroxy-3,4-dihydropyridin-1-yl]-5-deoxy-?-D-ribofuranosyl} dihydrogen diphosphate) ⇌ (R)-NADHX in the cytosol. NADHX epimerase, encoded by NL_bin_6_GM001585.
- ADP + Adenosine 5'-(3-{5-[(2S)-5-carbamoyl-2-hydroxy-3,4-dihydropyridin-1-yl]-5-deoxy-?-D-ribofuranosyl} dihydrogen diphosphate) → AMP + H+ + NADH + Phosphate in the cytosol. NADHX dehydratase, encoded by NL_bin_6_GM001585.
- H2O + NADPH → (R)-NADPHX in the cytosol. NADPH hydratase, spontaneous (no gene).
- (R)-NADPHX ⇌ (S)-NADPHX in the cytosol. NADPHX epimerase, encoded by NL_bin_6_GM001585.
- ADP + (S)-NADPHX → AMP + H+ + NADPH + Phosphate in the cytosol. NADPHX dehydratase, encoded by NL_bin_6_GM001585.